Citrate cycle (TCA cycle) in Prochlorococcus marinus subsp. pastoris str. CCMP1986
Subsystem of Prochlorococcus_marinus_subsp._pastoris_str._CCMP1986_SEED_model (yw595/SEED), a genome-scale metabolic model of Prochlorococcus marinus subsp. pastoris str. CCMP1986. It holds 6 reactions and 4 genes.
The model file names no subsystems; reactions are grouped by the subsystem or pathway that their identifiers have in BiGG, VMH, KEGG or MetaCyc, so a group may be only a fragment of its pathway.

1. Isocitrate:NADP+ oxidoreductase (decarboxylating) (rxn01387), EC 1.1.1.42
   NADP + Isocitrate <-> NADPH + H+ + Oxalosuccinate  (cytosol)
   Genes: peg.1592

2. Oxalosuccinate:NADP+ oxidoreductase (decarboxylating) (rxn00199), EC 1.1.1.42
   H+ + Oxalosuccinate -> CO2 + 2-Oxoglutarate  (cytosol)
   Genes: peg.1592

3. isocitrate hydro-lyase (rxn01388), EC 4.2.1.3
   Isocitrate <-> H2O + cis-Aconitate  (cytosol)
   Genes: peg.1696

4. citrate hydro-lyase (rxn00974), EC 4.2.1.3
   Citrate <-> H2O + cis-Aconitate  (cytosol)
   Genes: peg.1696

5. (S)-Malate hydro-lyase (rxn00799), EC 4.2.1.2
   L-Malate <-> H2O + Fumarate  (cytosol)
   Genes: peg.1462

6. Citrate oxaloacetate-lyase ((pro-3S)-CH2COO- -> acetyl-CoA) (rxn00256), EC 2.3.3.3
   H2O + Acetyl-CoA + Oxaloacetate -> CoA + H+ + Citrate  (cytosol)
   Genes: peg.161